Path2Models BMID000000142780: Terpenoid backbone biosynthesis
Organism: Fibrella aestuarina BUZ 2
18 reactions and 13 genes.
The model assigns no subsystems; reactions are grouped by the KEGG pathway of their KEGG reaction, so a group may be only a fragment of its pathway. Arrows are two-way because the pipeline did not curate directions.

- CoA + acetoacetyl-CoA(4-) ⇌ 2 acetyl-CoA(4-) in the intracellular. Acetyl-CoA:acetyl-CoA C-acetyltransferase (EC 2.3.1.16, 2.3.1.9), encoded by FAES_1605 or FAES_3365. KEGG R00238.
- H(+) + pyruvate + D-glyceraldehyde 3-phosphate ⇌ CO(2) + 1-deoxy-D-xylulose 5-phosphate(2-) in the intracellular. 1-Deoxy-D-xylulose-5-phosphate pyruvate-lyase (carboxylating) (EC 2.2.1.7), encoded by FAES_5218. KEGG R05636.
- H(+) + NADPH + 1-deoxy-D-xylulose 5-phosphate(2-) ⇌ 2-C-methyl-D-erythritol 4-phosphate(2-) + NADP(+) in the intracellular. 1-Deoxy-D-xylulose-5-phosphate isomeroreductase (EC 1.1.1.267), encoded by FAES_5410. KEGG R05688.
- H(+) + diphosphate(3-) + 4-CDP-2-C-methyl-D-erythritol(2-) ⇌ H(+) + 2-C-methyl-D-erythritol 4-phosphate(2-) + CTP(3-) in the intracellular. CTP: 2-C-Methyl-D-erythritol 4-phosphate cytidylyltransferase (EC 2.7.7.60), encoded by FAES_5304. KEGG R05633.
- 2 H(+) + (3S)-3-hydroxy-3-methylglutaryl-CoA(5-) + 2 NADPH ⇌ CoA + (R)-mevalonate + 2 NADP(+) in the intracellular. (R)-Mevalonate:NADP+ oxidoreductase (CoA acylating) (EC 1.1.1.34), encoded by FAES_4555. KEGG R02082.
- 2 H(+) + 2 NADH(2-) + (3S)-3-hydroxy-3-methylglutaryl-CoA(5-) ⇌ CoA + (R)-mevalonate + 2 NAD(+) in the intracellular. (R)-Mevalonate:NAD+ oxidoreductase (CoA-acetylating) (EC 1.1.1.88), encoded by FAES_4555. KEGG R02081.
- Dimethylallyl diphosphate + H2O + NAD(+) ⇌ H(+) + NADH(2-) + 1-hydroxy-2-methyl-2-(E)-butenyl 4-diphosphate in the intracellular. R08210 (EC 1.17.1.2), encoded by FAES_0296. KEGG R08210.
- H(+) + 2-C-methyl-D-erythritol 2,4-cyclic diphosphate(2-) + 2 reduced ferredoxin ⇌ 2 oxidized ferredoxin + H2O + 1-hydroxy-2-methyl-2-(E)-butenyl 4-diphosphate in the intracellular. (E)-4-hydroxy-3-methylbut-2-en-1-yl-diphosphate:oxidized ferredoxin oxidoreductase (hydrating) (EC 1.17.7.1), encoded by FAES_3405. KEGG R08689.
- Dimethylallyl diphosphate + H2O + NADP(+) ⇌ H(+) + NADPH + 1-hydroxy-2-methyl-2-(E)-butenyl 4-diphosphate in the intracellular. dimethyallyl diphosphate:NADP+ oxidoreductase (EC 1.17.1.2), encoded by FAES_0296. KEGG R07219.
- H2O + NADP(+) + Isopentenyl diphosphate ⇌ H(+) + NADPH + 1-hydroxy-2-methyl-2-(E)-butenyl 4-diphosphate in the intracellular. isopentenyl-diphosphate:NAD(P)+ oxidoreductase (EC 1.17.1.2), encoded by FAES_0296. KEGG R05884.
- H2O + NAD(+) + Isopentenyl diphosphate ⇌ H(+) + NADH(2-) + 1-hydroxy-2-methyl-2-(E)-butenyl 4-diphosphate in the intracellular. isopentenyl-diphosphate:NAD+ oxidoreductase (EC 1.17.1.2), encoded by FAES_0296. KEGG R08209.
- H(+) + 4-CDP-2-C-methyl-D-erythritol 2-phosphate + ADP ⇌ 4-CDP-2-C-methyl-D-erythritol(2-) + ATP in the intracellular. ATP:4-(Cytidine 5'-diphospho)-2-C-methyl-D-erythritol 2-phosphotransferase (EC 2.7.1.148), encoded by FAES_0258. KEGG R05634.
- 4-CDP-2-C-methyl-D-erythritol 2-phosphate ⇌ 2-C-methyl-D-erythritol 2,4-cyclic diphosphate(2-) + CMP in the intracellular. 2-Phospho-4-(cytidine 5'-diphospho)-2-C-methyl-D-erythritol CMP-lyase (cyclizing) (EC 4.6.1.12), encoded by FAES_1745. KEGG R05637.
- Dimethylallyl diphosphate + Isopentenyl diphosphate ⇌ Geranyl diphosphate + diphosphate(3-) in the intracellular. GPPSYN-RXN (EC 2.5.1.1, 2.5.1.10, 2.5.1.29), encoded by FAES_2195. KEGG R01658.
- Geranyl diphosphate + Isopentenyl diphosphate ⇌ diphosphate(3-) + Farnesyl diphosphate in the intracellular. Geranyl-diphosphate:isopentenyl-diphosphate geranyltrans-transferase (EC 2.5.1.1, 2.5.1.10, 2.5.1.29), encoded by FAES_2195. KEGG R02003.
- Farnesyl diphosphate + 8 Isopentenyl diphosphate ⇌ 8 diphosphate(3-) + Undecaprenyl diphosphate in the intracellular. (2E,6E)-farnesyl-diphosphate:isopentenyl-diphosphate cistransferase (adding 8 isopentenyl units) (EC 2.5.1.31), encoded by FAES_4596. KEGG R06447.
- Farnesyl diphosphate + Isopentenyl diphosphate ⇌ diphosphate(3-) + Geranylgeranyl diphosphate in the intracellular. trans,trans-Farnesyl-diphosphate:isopentenyl-diphosphate farnesyltranstransferase (EC 2.5.1.29), encoded by FAES_2195. KEGG R02061.
- Farnesyl diphosphate + 5 Isopentenyl diphosphate ⇌ 5 diphosphate(3-) + all-trans-Octaprenyl diphosphate in the intracellular. (2E,6E)-farnesyl-diphosphate:isopentenyl-diphosphate farnesyltranstransferase (adding 5 isopentenyl units) (EC 2.5.1.90), encoded by FAES_4484. KEGG R09248.

Genes: FAES_1605, FAES_3365, FAES_5218, FAES_5410, FAES_5304, FAES_0258, FAES_1745, FAES_3405, FAES_4555, FAES_0296, FAES_2195, FAES_4596, FAES_4484